SRR9275368.asm1 (Gibbons-Lab/2021_microbiome_course_data): Lysine metabolism
Organism: an organism or community that the file does not name
4 reactions and 3 genes.
The model file names no subsystems; reactions are grouped by the subsystem or pathway that their identifiers have in BiGG, VMH, KEGG or MetaCyc, so a group may be only a fragment of its pathway.

reaction | equation | compartment | EC | gene rule | PMID
L-aminoadipate-semialdehyde dehydrogenase (NADH) | L 2 Aminoadipate 6 semialdehyde + H2O + NAD+ -> L 2 Aminoadipate + 2 H+ + NADH | cytosol | 1.2.1.31 | - | -
2 aminoadipate transaminase | 2 Oxoadipate + L-Glutamate <-> L 2 Aminoadipate + 2-Oxoglutarate | cytosol | 2.6.1.39 | k141_260_12 or k141_300_79 | -
Glutaryl-CoA synthetase | ATP + CoA + Glutarate -> ADP + Glutaryl-CoA mitochondria + Phosphate | cytosol | 6.2.1.6 | k141_143_160 | -
Glutaryl CoAdihydrolipoamide S succinyltransferase | S-Glutaryldihydrolipoamide + CoA <-> Dihydrolipoamide + Glutaryl-CoA mitochondria | cytosol | 2.3.1.61 | - | -